One subsystem of TgondiiRH (maureencarey/paradigm), a genome-scale metabolic model of an organism or community that the file does not name: 20 reactions.
The model file names no subsystems; reactions are grouped by the subsystem or pathway that their identifiers have in BiGG, VMH, KEGG or MetaCyc, so a group may be only a fragment of its pathway.

- protein [cytosol] -> protein [extracellular]. Protein_t, no gene assigned.
- Phthiocerol dimycocerosate A (Mtb) [cytosol] -> Phthiocerol dimycocerosate A (Mtb) [extracellular space]. Pdima translocase, no gene assigned.
- CDP-Diacylglycerol <-> CDP-1,2-didodecanoylglycerol + CDP-1,2-dihexadec-9-enoylglycerol + CDP-1,2-dihexadecanoylglycerol + CDP-1,2-dioctadec-11-enoylglycerol + CDP-1,2-dioctadecanoylglycerol + CDP-1,2-ditetradec-7-enoylglycerol + CDP-1,2-ditetradecanoylglycerol in the cytosol. lipid4, no gene assigned.
- 0.01 CDP-Diacylglycerol + Myo-Inositol -> CMP + H+ + 0.01 Phosphatidyl 1D myo inositol in the cytosol. CDP-diacylglycerol-inositol 3-phosphatidyltransferase, no gene assigned.
- Phosphatidyl 1D myo inositol [cytosol] <-> Phosphatidyl 1D myo inositol [extracellular]. PTD1INOt, no gene assigned.
- Fumarate [mitochondrion] <-> Fumarate [cytosol]. FUMtmt, no gene assigned.
- Oxaloacetate [mitochondrion] <-> Oxaloacetate [cytosol]. OAAtmt, no gene assigned.
- H2O [cytosol] + Diphosphate [cytosol] -> H+ [extracellular space] + 2 Phosphate [cytosol]. Pyrophosphate energized proton pump (EC 3.6.1.1), no gene assigned.
- CDPethanolamine + 0.01 diacylglycerols (total) <-> CMP + H+ + 0.01 Phosphatidylethanolamine in the cytosol. ethanolaminephosphotransferase, no gene assigned.
- Phosphatidylethanolamine <-> Phosphatidylethanolamine (didodecanoyl, n-C12:0) + Phosphatidylethanolamine (ditetradecanoyl, n-C14:0) + Phosphatidylethanolamine (ditetradec-7-enoyl, n-C14:1) + Phosphatidylethanolamine (dihexadecanoyl, n-C16:0) + Phosphatidylethanolamine (dihexadec-9enoyl, n-C16:1) + Phosphatidylethanolamine (dioctadecanoyl, n-C18:0) + Phosphatidylethanolamine (dioctadec-11-enoyl, n-C18:1) in the cytosol. lipid5, no gene assigned.
- H2O + Sphingomyelin (homo sapiens) -> Choline phosphate + ceramide + H+ in the cytosol. SMPD3l_host, no gene assigned.
- CDPcholine + ceramide + H+ -> CMP + Sphingomyelin (generic) in the cytosol. 2_7_8_3, no gene assigned.
- Sphingomyelin (generic) [extracellular] <-> Sphingomyelin (generic) [cytosol]. sphmylntransport, no gene assigned.
- CO2 [mitochondrion] <-> CO2 [cytosol]. CO2tmt, no gene assigned.
- Flavin adenine dinucleotide oxidized [cytosol] + Flavin adenine dinucleotide reduced [mitochondrion] -> Flavin adenine dinucleotide oxidized [mitochondrion] + Flavin adenine dinucleotide reduced [cytosol]. Postulated transport reaction, no gene assigned.
- Coenzyme A [mitochondrion] <-> Coenzyme A [cytosol]. COAtmt, no gene assigned.
- Diphosphate [mitochondrion] <-> Diphosphate [cytosol]. PPItmt, no gene assigned.
- Reduced glutathione [mitochondrion] <-> Reduced glutathione [cytosol]. GTHRDtmt, no gene assigned.
- Succinate [mitochondrion] <-> Succinate [cytosol]. SUCCtmt, no gene assigned.
- H+ [extracellular space] + L-Threonine [extracellular space] <-> H+ [cytosol] + L_Threonine [cytosol]. L threonine reversible transport via proton symport, no gene assigned.

Subsystem: Transport